AGORA2 Klebsiella pneumoniae subsp pneumoniae KPNIH1: Inositol phosphate metabolism
Organism: Klebsiella pneumoniae subsp pneumoniae KPNIH1
17 reactions and 22 genes.
Reactions are grouped by the subsystem they have in other AGORA2 strains.

- H2O + 1-phosphatidyl-1D-myo-inositol 3,4-bisphosphate(5-) => 1-phosphatidyl-1D-myo-inositol 3-phosphate(3-) + phosphate in the cytoplasm. 1-Phosphatidyl-1D-Myo-Inositol-3, 4-Bisphosphate 4-Phosphohydrolase (EC 3.1.3.66), encoded by KPNIH1_RS02465. Rhea 17196; KEGG R07299.
- H2O + 1-phosphatidyl-1D-myo-inositol 3,4-bisphosphate(5-) => 1-phosphatidyl-1D-myo-inositol 4-phosphate(3-) + phosphate in the cytoplasm. Phosphatidylinositol-3, 4, 5-Trisphosphate 3-Phosphatase (EC 3.1.3.67), encoded by WP_004140335.1.
- ATP + 1-phosphatidyl-1D-myo-inositol 4-phosphate(3-) <=> ADP + H+ + phosphatidylinositol 4,5-bisphosphate in the cytoplasm. ATP:1-phosphatidyl-1D-myo-inositol-4-phosphate 5-phosphotransferase, encoded by WP_002920267.1.
- H2O + 1D-myo-Inositol 1,3-bisphosphate => 1D-myo-inositol 1-phosphate(2-) + phosphate in the cytoplasm. Inositol-1, 3-Bisphosphate 3-Phosphatase (EC 3.1.3.64), encoded by WP_004140335.1. MetaNetX MNXR101563.
- H2O + 1D-myo-inositol 1-phosphate(2-) => myo-inositol + phosphate in the cytoplasm. Myo-Inositol 1-Phosphatase (EC 3.1.3.25), encoded by KPNIH1_RS01610 or KPNIH1_RS20130 or KPNIH1_RS07610. Rhea 27673; KEGG R01185; MetaNetX MNXR101570.
- myo-inositol + NAD+ => 2-Inosose + H+ + NADH in the cytoplasm. inositol 2 dehydrogenase (EC 1.1.1.18), encoded by KPNIH1_RS06880 or KPNIH1_RS06870 or WP_004152192.1. MetaNetX MNXR3109.
- 2-Inosose => D-2,3-Diketo 4-deoxy-epi-inositol + H2O in the cytoplasm. 2-Inosose dehydratase (EC 4.2.1.44), encoded by KPNIH1_RS06865 or KPNIH1_RS02875 or KPNIH1_RS14120. MetaNetX MNXR73960.
- D-2,3-Diketo 4-deoxy-epi-inositol + H2O => 2-deoxy-5-keto-D-gluconic acid + H+ in the cytoplasm. D-2,3-Diketo 4-deoxy-epi-inositol dehydratase (EC 3.7.1), encoded by KPNIH1_RS02860. MetaNetX MNXR87216.
- 5-Deoxy glucuronic acid <=> 2-deoxy-5-keto-D-gluconic acid in the cytoplasm. 5-deoxy-glucuronate isomerase (EC 5.3.1.-) (EC 5.3.1.30), encoded by WP_002886959.1 or KPNIH1_RS02825. MetaNetX MNXR18179.
- ATP + 2-deoxy-5-keto-D-gluconic acid => ADP + 6-phosphonato-5-dehydro-2-deoxy-D-gluconate(3-) + H+ in the cytoplasm. 2-Deoxy-5-Keto-D-gluconate kinase (EC 2.7.1.92), encoded by KPNIH1_RS02850 and (WP_002886959.1 or KPNIH1_RS02825). MetaNetX MNXR8291.
- 6-phosphonato-5-dehydro-2-deoxy-D-gluconate(3-) => Dihydroxyacetone phosphate + 3-oxopropanoate in the cytoplasm. 2-Deoxy-5-keto-D-gluconate 6-phosphate aldolase (EC 4.1.2.29), no gene assigned. MetaNetX MNXR7164.
- D-2,3-Diketo 4-deoxy-epi-inositol + H2O => 5-Deoxy glucuronic acid + H+ in the cytoplasm. D-2,3-Dikety 4-deoxy-epi-inisitol dehydratase (EC 3.7.1.22), encoded by KPNIH1_RS02860 or KPNIH1_RS21905. MetaNetX MNXR75503.
- ATP + 1D-myo-inositol 1,4,5-trisphosphate(6-) => ADP + H+ + 1D-myo-inositol 1,3,4,5-tetrakisphosphate(8-) in the cytoplasm. Inositol-1, 4, 5-Trisphosphate 3-Kinase, encoded by WP_002898174.1 or KPNIH1_RS09465. MetaNetX MNXR101564.
- H2O + 1D-myo-Inositol 3,4-bisphosphate => 1D-myo-inositol 3-phosphate(2-) + phosphate in the cytoplasm. Inositol-3, 4-Bisphosphate 4-Phosphatase (EC 3.1.3.66), encoded by KPNIH1_RS02465. MetaNetX MNXR100776.
- H2O + 1D-myo-inositol 3-phosphate(2-) => myo-inositol + phosphate in the cytoplasm. Myo-Inositol 3-Phosphatase (EC 3.1.3.25), encoded by KPNIH1_RS20130 or KPNIH1_RS07610 or KPNIH1_RS01610. Rhea 30742; KEGG R01187; MetaNetX MNXR101574.
- H2O + 1D-myo-inositol 4-phosphate(2-) => myo-inositol + phosphate in the cytoplasm. Myo-Inositol 4-Phosphatase (EC 3.1.3.25), encoded by KPNIH1_RS20130 or KPNIH1_RS07610 or KPNIH1_RS01610. Rhea 30738; KEGG R01186; MetaNetX MNXR101579.
- H2O + myo-inositol hexakisphosphate(12-) <=> myo-inositol 1,3,4,5,6-pentakisphosphate(10-) + phosphate in the cytoplasm. myo-Inositol-hexakisphosphate 6-phosphohydrolase, encoded by WP_002887797.1 or KPNIH1_RS03735 or KPNIH1_RS05375.

Genes: KPNIH1_RS06865, KPNIH1_RS02875, KPNIH1_RS14120, WP_002886959.1, KPNIH1_RS02825, KPNIH1_RS02850, KPNIH1_RS02860, KPNIH1_RS21905, KPNIH1_RS02465, WP_004140335.1, KPNIH1_RS06880, KPNIH1_RS06870, WP_004152192.1, WP_002898174.1, KPNIH1_RS09465, KPNIH1_RS01610, KPNIH1_RS20130, KPNIH1_RS07610, WP_002887797.1, KPNIH1_RS03735, KPNIH1_RS05375, WP_002920267.1